One subsystem of B_wexlerae (DriesClose/Validation-PaRMMoSaHN), a genome-scale metabolic model of an organism or community that the file does not name: 32 reactions and 9 genes.

reaction | equation | compartment | EC | gene rule | PMID
AMP aminohydrolase | H2O + H+ + AMP → NH3 + IMP | cytosol | 3.5.4.17, 3.5.4.6 | - | -
Inosine 5'-monophosphate phosphohydrolase | H2O + IMP → Phosphate + Inosine | cytosol | 3.1.3.5 | KMAKEL_13225 | -
Inosine ribohydrolase | H2O + Inosine → D-Ribose + HYXN | cytosol | 3.2.2.1 | KMAKEL_05035 | -
Xanthosine ribohydrolase | H2O + Xanthosine ⇌ D-Ribose + XAN | cytosol | 3.2.2.1 | KMAKEL_05035 | -
N-D-ribosylpurine ribohydrolase | H2O + Nebularine ⇌ D-Ribose + Purine | cytosol | 3.2.2.1 | KMAKEL_05035 | -
N-D-ribosylpurine ribohydrolase | H2O + Nebularine ⇌ Purine + beta-D-Ribofuranose | cytosol | 3.2.2.1 | KMAKEL_05035 | -
Adenosine ribohydrolase | H2O + Adenosine ⇌ Adenine + beta-D-Ribofuranose | cytosol | 3.2.2.1 | KMAKEL_05035 | -
Guanosine ribohydrolase | H2O + Guanosine ⇌ Guanine + beta-D-Ribofuranose | cytosol | 3.2.2.1 | KMAKEL_05035 | -
Inosine ribohydrolase | H2O + Inosine ⇌ HYXN + beta-D-Ribofuranose | cytosol | 3.2.2.1 | KMAKEL_05035 | -
hypoxanthine:NAD+ oxidoreductase | H2O + NAD + HYXN ⇌ H+ + NADH + XAN | cytosol | 1.17.1.4, 1.1.1.204 | (KMAKEL_06070 or KMAKEL_18490 or KMAKEL_18905 or KMAKEL_18915 or KMAKEL_18925) and KMAKEL_18920 | -
xanthine:NAD+ oxidoreductase | H2O + NAD + XAN ⇌ H+ + NADH + Urate | cytosol | 1.17.1.4, 1.1.1.204 | (KMAKEL_06070 or KMAKEL_18490 or KMAKEL_18905 or KMAKEL_18915) and KMAKEL_18920 and KMAKEL_18925 | -
Xanthosine ribohydrolase | H2O + Xanthosine ⇌ XAN + beta-D-Ribofuranose | cytosol | 3.2.2.1 | KMAKEL_05035 | -
IMP:NAD+ oxidoreductase | H2O + NAD + IMP ⇌ H+ + NADH + XMP | cytosol | 1.1.1.205, 1.2.1.14 | KMAKEL_02995 | -
Xanthosine 5'-phosphate phosphohydrolase | H2O + XMP → Phosphate + Xanthosine | cytosol | 3.1.3.5 | KMAKEL_13225 | -
Adenosine 5'-monophosphate phosphohydrolase | H2O + AMP → Phosphate + Adenosine | cytosol | 3.1.3.5 | KMAKEL_13225 | -
Adenosine ribohydrolase | H2O + Adenosine → Adenine + D-Ribose | cytosol | 3.2.2.1 | KMAKEL_05035 | -
Cytidine-5'-monophosphate phosphohydrolase | H2O + CMP → Phosphate + Cytidine | cytosol | 3.1.3.5 | KMAKEL_13225 | -
Uridine 5'-monophosphate phosphohydrolase | H2O + UMP → Phosphate + Uridine | cytosol | 3.1.3.5 | KMAKEL_13225 | -
Guanosine 5'-monophosphate phosphohydrolase | H2O + GMP → Phosphate + Guanosine | cytosol | 3.1.3.5 | KMAKEL_13225 | -
Guanosine ribohydrolase | H2O + Guanosine → D-Ribose + Guanine | cytosol | 3.2.2.1 | KMAKEL_05035 | -
Thymidylate 5'-phosphohydrolase | H2O + dTMP → Phosphate + Thymidine | cytosol | 3.1.3.5 | KMAKEL_13225 | -
2'-Deoxycytidine 5'-monophosphate phosphohydrolase | H2O + dCMP → Phosphate + Deoxycytidine | cytosol | 3.1.3.5 | KMAKEL_13225 | -
2'-Deoxyguanosine 5'-monophosphate phosphohydrolase | H2O + dGMP → Phosphate + Deoxyguanosine | cytosol | 3.1.3.5 | KMAKEL_13225 | -
2'-Deoxyadenosine 5'-monophosphate phosphohydrolase | H2O + dAMP → Phosphate + Deoxyadenosine | cytosol | 3.1.3.5 | KMAKEL_13225 | -
2'-Deoxyuridine 5'-monophosphate phosphohydrolase | H2O + dUMP → Phosphate + Deoxyuridine | cytosol | 3.1.3.5 | KMAKEL_13225 | -
Nicotinamide ribonucleotide phosphohydrolase | H2O + Nicotinamide ribonucleotide → Phosphate + N-Ribosylnicotinamide | cytosol | 3.1.3.5 | KMAKEL_13225 | -
N-Ribosylnicotinamide ribohydrolase | H2O + N-Ribosylnicotinamide → H+ + D-Ribose + Nicotinamide | cytosol | 3.2.2.1 | KMAKEL_05035 | -
N-ribosylnicotinamide ribohydrolase | H2O + N-Ribosylnicotinamide → H+ + Nicotinamide + beta-D-Ribofuranose | cytosol | 3.2.2.1 | KMAKEL_05035 | -
Nicotinate D-ribonucleotide phosphohydrolase | H2O + Nicotinate ribonucleotide → Phosphate + Nicotinate D-ribonucleoside | cytosol | 3.1.3.5 | KMAKEL_13225 | -
5'-ribonucleotide phosphohydrolase | H2O + 5'-Ribonucleotide → Phosphate + H+ + Ribonucleoside | cytosol | 3.1.3.5 | KMAKEL_13225 | -
5'-nucleotidase (dIMP) | H2O + dIMP → Phosphate + Deoxyinosine | cytosol | 3.1.3.5 | KMAKEL_13225 | -
6-thioinosine 5'-monophosphate:NAD+ oxidoreductase | H2O + NAD + 6-Thioinosine 5'-monophosphate ⇌ H+ + NADH + 6-Thioxanthine 5'-monophosphate | cytosol | 1.1.1.205, 1.2.1.14 | KMAKEL_02995 | -

Genes: KMAKEL_13225, KMAKEL_02995, KMAKEL_05035, KMAKEL_06070, KMAKEL_18490, KMAKEL_18905, KMAKEL_18915, KMAKEL_18925, KMAKEL_18920

Subsystem: adenosine nucleotides degradation I